Ethylbenzene degradation - Achromobacter xylosoxidans NBRC 15126 = ATCC 27061
KEGG pathway axn00642
Organism: Achromobacter xylosoxidans NBRC 15126 = ATCC 27061 (Prokaryotes > Bacteria > Betaproteobacteria > Achromobacter)
The steps and any description are KEGG's general ones. This genome's genes are matched to them by orthology.
Only part of this genome's gene assignments is listed here.
Class: Metabolism > Xenobiotics biodegradation and metabolism

[Reactions]
* Ethylbenzene => Styrene. Ethylbenzene <=> Styrene + 2 H+ (R05424, EC 1.14.12.12). Catalysed by naphthalene 1,2-dioxygenase ferredoxin component: AX27061_0964.
* Ethylbenzene => (S)-1-Phenylethanol. Ethylbenzene + Oxygen + NADH + H+ <=> (S)-1-Phenylethanol + NAD+ + H2O (R05425, EC 1.14.12.12). Catalysed by naphthalene 1,2-dioxygenase ferredoxin component: AX27061_0964.
* Acetophenone => 2-Hydroxyacetophenone. 2 Acetophenone + Oxygen <=> 2 2-Hydroxyacetophenone (R05427, EC 1.14.12.12). Catalysed by naphthalene 1,2-dioxygenase ferredoxin component: AX27061_0964.
* (S)-1-Phenylethanol => Acetophenone. (S)-1-Phenylethanol + Oxygen + NADH + H+ <=> Acetophenone + NAD+ + 2 H2O (R05426, EC 1.14.12.12). Catalysed by naphthalene 1,2-dioxygenase ferredoxin component: AX27061_0964.
